AGORA2 Streptococcus agalactiae BSU165: Aminosugar metabolism
Organism: Streptococcus agalactiae BSU165
17 reactions and 22 genes.

reaction | equation | compartment | EC | gene rule | PMID
Hexosaminidase | N,N-diacetylchitobiose + H2O <=> 2 N-acetyl-D-glucosamine | cytosol | 3.2.1.52 | SAG0106_RS118275 | -
N-Acetylglucosamine Kinase | N-acetyl-D-glucosamine + ATP => N-acetyl-D-glucosamine 6-phosphate(2-) + ADP + H+ | cytosol | 2.7.1.59 | - | -
N-Acetylglucosamine-6-Phosphate Deacetylase | N-acetyl-D-glucosamine 6-phosphate(2-) + H2O => Acetate + D-Glucosamine 6-phosphate | cytosol | 3.5.1.25 | nagA or SAG0106_RS121655 | -
Glucosamine-6-Phosphate Deaminase | D-Glucosamine 6-phosphate + H2O => D-Fructose 6-phosphate + Ammonium | cytosol | 3.5.99.6 | SAG0106_RS117820 or WP_001263961.1 | -
Glutamine-Fructose-6-Phosphate Transaminase | D-Fructose 6-phosphate + L-glutamine => D-Glucosamine 6-phosphate + L-glutamate | cytosol | 2.6.1.16 | 1154831.3.1003.peg | -
N-acetylmannosamine 6-phosphate epimerase | N-acetyl-D-mannosamine 6-phosphate(2-) <=> N-acetyl-D-glucosamine 6-phosphate(2-) | cytosol | 5.1.3.9 | WP_001120330.1 or SAG0106_RS115985 | -
UDPglucosamine 4-epimerase | UDP-glucosamine <=> UDP-galactosamine | cytosol | - | SAG0106_RS118910 | -
UDP-N-Acetylglucosamine Diphosphorylase | N-Acetyl-D-glucosamine 1-phosphate + H+ + UTP => Diphosphate + UDP-N-acetyl-alpha-D-glucosamine(2-) | cytosol | 2.7.7.23 | 1154831.3.562_5_4.peg | -
UDP-N-acetylglucosamine 2-epimerase | UDP-N-acetyl-alpha-D-glucosamine(2-) <=> UDP-N-acetyl-D-mannosamine | cytosol | 5.1.3.14 | SAG0106_RS112390 or WP_000717641.1 | -
beta-1,4-N-acetylmannosaminyltransferase | UDP-N-acetyl-D-mannosamine + Undecaprenyl diphospho N-acetyl-glucosamine <=> N-Acetyl-beta-D-mannosaminyl-1,4-N-acetyl-D- glucosaminyldiphosphoundecaprenol + H+ + UDP | cytosol | 2.4.1.187 | - | -
UDP-N-acetyl-D-glucosamine 2-epimerase (Hydrolysis) | H2O + UDP-N-acetyl-alpha-D-glucosamine(2-) <=> N-acetyl-D-mannosamine + H+ + UDP | cytosol | 3.2.1.183, 5.1.3.14, 5.1.3.7 | WP_000717641.1 or SAG0106_RS112390 | -
N-acetylneuraminate synthase | N-acetyl-D-mannosamine + H2O + Phosphoenolpyruvate => N-acetylneuraminate + phosphate | cytosol | 2.5.1.56, 4.1.3.19 | WP_000262516.1 or SAG0106_RS112385 | -
N-Acetylneuraminate lyase | N-acetylneuraminate => N-acetyl-D-mannosamine + Pyruvate | cytosol | 4.1.3.3 | (WP_000654092.1 or SAG0106_RS116015) or (SAG0106_RS116015 or WP_000654092.1) | -
N-Acetyl-D-Mannosamine Kinase | N-acetyl-D-mannosamine + ATP => N-acetyl-D-mannosamine 6-phosphate(2-) + ADP + H+ | cytosol | 2.7.1.60 | SAG0106_RS116020 | -
CMP Sialic Acid Synthase | N-acetylneuraminate + CTP => CMP-N-acetyl-beta-neuraminate(2-) + Diphosphate | cytosol | 2.7.7.43 | SAG0106_RS112400 | -
UDP-N-Acetylglucosamine 4-Epimerase | UDP-N-acetyl-alpha-D-glucosamine(2-) <=> UDP-N-acetyl-D-galactosamine(2-) | cytosol | 5.1.3.7 | SAG0106_RS118910 | -
UDP-N-acetylglucosamine 1-carboxyvinyltransferase (EC 2.5.1.7) | Phosphoenolpyruvate + UDP-N-acetyl-alpha-D-glucosamine(2-) <=> phosphate + UDP-N-acetyl-3-O-(1-carboxyvinyl)-D-glucosamine | cytosol | 2.5.1.7 | murA or WP_001226242.1 or SAG0106_RS117500 or SAG0106_RS117615 | -

Genes: WP_000262516.1, SAG0106_RS112385, WP_000654092.1, SAG0106_RS116015, nagA, SAG0106_RS121655, SAG0106_RS118275, WP_001120330.1, SAG0106_RS115985, SAG0106_RS116020, SAG0106_RS112400, SAG0106_RS118910, SAG0106_RS117820, WP_001263961.1, 1154831.3.1003.peg, SAG0106_RS112390, WP_000717641.1, murA, WP_001226242.1, SAG0106_RS117500, SAG0106_RS117615, 1154831.3.562_5_4.peg